One subsystem of Path2Models BMID000000141292, a genome-scale metabolic model of Corynebacterium diphtheriae (strain PW8): 1 reaction and 1 gene.
The model assigns no subsystems; reactions are grouped by the KEGG pathway of their KEGG reaction, so a group may be only a fragment of its pathway. Arrows are two-way because the pipeline did not curate directions.

reaction | equation | compartment | EC | gene rule | PMID
GDPmannose:dolichyl-phosphate O-beta-D-mannosyltransferase | H(+) + GDP-alpha-D-mannose + Dolichyl phosphate ⇌ Dolichyl phosphate D-mannose + GDP(2-) | intracellular | 2.4.1.83 | CDPW8_1206 | -

Subsystem: N-Glycan biosynthesis